L_lactis_310 (DriesClose/Validation-PaRMMoSaHN), a genome-scale metabolic model of an organism or community that the file does not name: subsystems with one or two reactions (part 3 of 4)

- Isopentenyldiphosphate + Farnesyldiphosphate -> PPi + H+ + Geranylgeranyl diphosphate in the cytosol. trans,trans-Farnesyl-diphosphate:isopentenyl-diphosphate farnesyltranstransferase (EC 2.5.1.29), encoded by MAHDIM_05035.
Subsystem: plaunotol biosynthesis

- Isopentenyldiphosphate + Farnesyldiphosphate -> PPi + H+ + Geranylgeranyl diphosphate in the cytosol. trans,trans-Farnesyl-diphosphate:isopentenyl-diphosphate farnesyltranstransferase (EC 2.5.1.29), encoded by MAHDIM_05035.
Subsystem: paspaline biosynthesis

- Isopentenyldiphosphate + Farnesyldiphosphate -> PPi + H+ + Geranylgeranyl diphosphate in the cytosol. trans,trans-Farnesyl-diphosphate:isopentenyl-diphosphate farnesyltranstransferase (EC 2.5.1.29), encoded by MAHDIM_05035.
Subsystem: brassicicene C biosynthesis

- Isopentenyldiphosphate + Farnesyldiphosphate -> PPi + H+ + Geranylgeranyl diphosphate in the cytosol. trans,trans-Farnesyl-diphosphate:isopentenyl-diphosphate farnesyltranstransferase (EC 2.5.1.29), encoded by MAHDIM_05035.
Subsystem: ophiobolin F biosynthesis

- ATP + D-fructose-1-phosphate -> H+ + ADP + D-fructose-1,6-bisphosphate in the cytosol. ATP:D-fructose-1-phosphate 6-phosphotransferase (EC 2.7.1.56), encoded by MAHDIM_05885.
- ATP + D-Tagatose 6-phosphate -> H+ + ADP + D-Tagatose 1,6-biphosphate in the cytosol. ATP:D-tagatose-6-phosphate 1-phosphotransferase (EC 2.7.1.11), encoded by MAHDIM_05885 or MAHDIM_07590.
Subsystem: fructose degradation

- 2 H+ + 2 NADH + HMG-CoA -> 2 NAD + CoA + Mevalonic acid in the cytosol. (R)-Mevalonate:NAD+ oxidoreductase (CoA-acetylating) (EC 1.1.1.88), encoded by MAHDIM_08520.
Subsystem: mevalonate degradation

- N-Acetyl-D-glucosamine 6-phosphate <-> N-Acetylmannosamine 6-phosphate in the cytosol. N-Acetyl-D-glucosamine 6-phosphate 2-epimerase (EC 5.1.3.9), encoded by MAHDIM_06695.
- N-Acyl-D-mannosamine 6-phosphate <-> N-Acyl-D-glucosamine 6-phosphate in the cytosol. N-Acyl-D-glucosamine 6-phosphate 2-epimerase (EC 5.1.3.9), encoded by MAHDIM_06695.
Subsystem: N-acetylneuraminate and N-acetylmannosamine degradation I

- NAD + Retinol <-> H+ + NADH + Retinal in the cytosol. Retinol:NAD+ oxidoreductase (EC 1.1.1.1), encoded by MAHDIM_00735 or MAHDIM_12250.
Subsystem: retinoate biosynthesis I

- H2O + Thiamin -> H+ + Toxopyrimidine + 4-Methyl-5--2-hydroxyethyl-thiazole in the cytosol. Thiamin hydrolase (EC 3.5.99.2), encoded by MAHDIM_10105.
Subsystem: base-degraded thiamine salvage

- H2O + O2 + Tryptamine -> NH3 + H2O2 + Indoleacetaldehyde in the cytosol. Tryptamine:oxygen oxidoreductase(deaminating)(flavin-containing) (EC 1.4.3.4, 1.4.3.9), encoded by MAHDIM_01715.
Subsystem: beta-alanine biosynthesis I

- H2O + O2 + Tryptamine -> NH3 + H2O2 + Indoleacetaldehyde in the cytosol. Tryptamine:oxygen oxidoreductase(deaminating)(flavin-containing) (EC 1.4.3.4, 1.4.3.9), encoded by MAHDIM_01715.
Subsystem: N-methyl-Δ1-pyrrolinium cation biosynthesis

- ATP + CoA + Ferulate -> PPi + H+ + AMP + Feruloyl-CoA in the cytosol. Ferulate:CoA ligase (AMP-forming) (EC 6.2.1.34), no gene assigned.
Subsystem: flavonoid biosynthesis

- ATP + CoA + Ferulate -> PPi + H+ + AMP + Feruloyl-CoA in the cytosol. Ferulate:CoA ligase (AMP-forming) (EC 6.2.1.34), no gene assigned.
Subsystem: xanthohumol biosynthesis

- ATP + CoA + Ferulate -> PPi + H+ + AMP + Feruloyl-CoA in the cytosol. Ferulate:CoA ligase (AMP-forming) (EC 6.2.1.34), no gene assigned.
Subsystem: chlorogenic acid biosynthesis II

- ATP + CoA + Ferulate -> PPi + H+ + AMP + Feruloyl-CoA in the cytosol. Ferulate:CoA ligase (AMP-forming) (EC 6.2.1.34), no gene assigned.
Subsystem: phaselate biosynthesis

- ATP + CoA + Ferulate -> PPi + H+ + AMP + Feruloyl-CoA in the cytosol. Ferulate:CoA ligase (AMP-forming) (EC 6.2.1.34), no gene assigned.
Subsystem: ferulate degradation

- ATP + CoA + Ferulate -> PPi + H+ + AMP + Feruloyl-CoA in the cytosol. Ferulate:CoA ligase (AMP-forming) (EC 6.2.1.34), no gene assigned.
Subsystem: caffeoylglucarate biosynthesis

- ATP + CoA + Ferulate -> PPi + H+ + AMP + Feruloyl-CoA in the cytosol. Ferulate:CoA ligase (AMP-forming) (EC 6.2.1.34), no gene assigned.
Subsystem: umbelliferone biosynthesis

- ATP + CoA + Ferulate -> PPi + H+ + AMP + Feruloyl-CoA in the cytosol. Ferulate:CoA ligase (AMP-forming) (EC 6.2.1.34), no gene assigned.
Subsystem: 4-coumarate degradation (anaerobic)

- ATP + CoA + Ferulate -> PPi + H+ + AMP + Feruloyl-CoA in the cytosol. Ferulate:CoA ligase (AMP-forming) (EC 6.2.1.34), no gene assigned.
Subsystem: naringenin biosynthesis (engineered)

- ATP + CoA + Ferulate -> PPi + H+ + AMP + Feruloyl-CoA in the cytosol. Ferulate:CoA ligase (AMP-forming) (EC 6.2.1.34), no gene assigned.
Subsystem: hydroxycinnamate sugar acid ester biosynthesis

- ATP + CoA + Ferulate -> PPi + H+ + AMP + Feruloyl-CoA in the cytosol. Ferulate:CoA ligase (AMP-forming) (EC 6.2.1.34), no gene assigned.
Subsystem: Amaryllidacea alkaloids biosynthesis

- ATP + CoA + Ferulate -> PPi + H+ + AMP + Feruloyl-CoA in the cytosol. Ferulate:CoA ligase (AMP-forming) (EC 6.2.1.34), no gene assigned.
Subsystem: flavonoid di-C-glucosylation

- ATP + CoA + Ferulate -> PPi + H+ + AMP + Feruloyl-CoA in the cytosol. Ferulate:CoA ligase (AMP-forming) (EC 6.2.1.34), no gene assigned.
Subsystem: 4-coumarate degradation (aerobic)

- ATP + CoA + Ferulate -> PPi + H+ + AMP + Feruloyl-CoA in the cytosol. Ferulate:CoA ligase (AMP-forming) (EC 6.2.1.34), no gene assigned.
Subsystem: trans-caffeate degradation (aerobic)

- H+ + NADPH + 2-Oxopropanal -> NADP + L-Lactaldehyde in the cytosol. (S)-Lactaldehyde:NADP+ oxidoreductase (EC 1.1.1.283), encoded by MAHDIM_01965 or MAHDIM_02315 or MAHDIM_10890.
Subsystem: methylglyoxal degradation II

- 2-Oxoglutarate + 5-Aminopentanoate <-> L-Glutamate + 5-Oxopentanoate in the cytosol. 5-Aminopentanoate:2-oxoglutarate aminotransferase (EC 2.6.1.48), encoded by MAHDIM_04745.
Subsystem: L-lysine degradation III

- 2-Oxoglutarate + 5-Aminopentanoate <-> L-Glutamate + 5-Oxopentanoate in the cytosol. 5-Aminopentanoate:2-oxoglutarate aminotransferase (EC 2.6.1.48), encoded by MAHDIM_04745.
Subsystem: L-lysine degradation IV

- Glucose-1-phosphate + TTP <-> PPi + dTDPglucose in the cytosol. dTTP:alpha-D-glucose-1-phosphate thymidylyltransferase (EC 2.7.7.24), encoded by MAHDIM_01585.
- dTDPglucose -> H2O + dTDP-4-oxo-6-deoxy-D-glucose in the cytosol. dTDPglucose 4,6-hydro-lyase (EC 4.2.1.46), encoded by MAHDIM_01605.
Subsystem: dTDP-D-forosamine biosynthesis

- Glucose-1-phosphate + TTP <-> PPi + dTDPglucose in the cytosol. dTTP:alpha-D-glucose-1-phosphate thymidylyltransferase (EC 2.7.7.24), encoded by MAHDIM_01585.
- dTDPglucose -> H2O + dTDP-4-oxo-6-deoxy-D-glucose in the cytosol. dTDPglucose 4,6-hydro-lyase (EC 4.2.1.46), encoded by MAHDIM_01605.
Subsystem: dTDP-D-desosamine biosynthesis

- Glucose-1-phosphate + TTP <-> PPi + dTDPglucose in the cytosol. dTTP:alpha-D-glucose-1-phosphate thymidylyltransferase (EC 2.7.7.24), encoded by MAHDIM_01585.
- dTDPglucose -> H2O + dTDP-4-oxo-6-deoxy-D-glucose in the cytosol. dTDPglucose 4,6-hydro-lyase (EC 4.2.1.46), encoded by MAHDIM_01605.
Subsystem: dTDP-3-acetamido-alpha-D-fucose biosynthesis

- Glucose-1-phosphate + TTP <-> PPi + dTDPglucose in the cytosol. dTTP:alpha-D-glucose-1-phosphate thymidylyltransferase (EC 2.7.7.24), encoded by MAHDIM_01585.
- dTDPglucose -> H2O + dTDP-4-oxo-6-deoxy-D-glucose in the cytosol. dTDPglucose 4,6-hydro-lyase (EC 4.2.1.46), encoded by MAHDIM_01605.
Subsystem: dTDP-D-olivose, dTDP-D-oliose and dTDP-D-mycarose biosynthesis

- Glucose-1-phosphate + TTP <-> PPi + dTDPglucose in the cytosol. dTTP:alpha-D-glucose-1-phosphate thymidylyltransferase (EC 2.7.7.24), encoded by MAHDIM_01585.
- dTDPglucose -> H2O + dTDP-4-oxo-6-deoxy-D-glucose in the cytosol. dTDPglucose 4,6-hydro-lyase (EC 4.2.1.46), encoded by MAHDIM_01605.
Subsystem: dTDP-L-olivose biosynthesis

- Glucose-1-phosphate + TTP <-> PPi + dTDPglucose in the cytosol. dTTP:alpha-D-glucose-1-phosphate thymidylyltransferase (EC 2.7.7.24), encoded by MAHDIM_01585.
- dTDPglucose -> H2O + dTDP-4-oxo-6-deoxy-D-glucose in the cytosol. dTDPglucose 4,6-hydro-lyase (EC 4.2.1.46), encoded by MAHDIM_01605.
Subsystem: dTDP-L-mycarose biosynthesis

- Glucose-1-phosphate + TTP <-> PPi + dTDPglucose in the cytosol. dTTP:alpha-D-glucose-1-phosphate thymidylyltransferase (EC 2.7.7.24), encoded by MAHDIM_01585.
- dTDPglucose -> H2O + dTDP-4-oxo-6-deoxy-D-glucose in the cytosol. dTDPglucose 4,6-hydro-lyase (EC 4.2.1.46), encoded by MAHDIM_01605.
Subsystem: dTDP-L-megosamine biosynthesis

- Glucose-1-phosphate + TTP <-> PPi + dTDPglucose in the cytosol. dTTP:alpha-D-glucose-1-phosphate thymidylyltransferase (EC 2.7.7.24), encoded by MAHDIM_01585.
- dTDPglucose -> H2O + dTDP-4-oxo-6-deoxy-D-glucose in the cytosol. dTDPglucose 4,6-hydro-lyase (EC 4.2.1.46), encoded by MAHDIM_01605.
Subsystem: dTDP-4-O-demethyl-beta-L-noviose biosynthesis

- Glucose-1-phosphate + TTP <-> PPi + dTDPglucose in the cytosol. dTTP:alpha-D-glucose-1-phosphate thymidylyltransferase (EC 2.7.7.24), encoded by MAHDIM_01585.
- dTDPglucose -> H2O + dTDP-4-oxo-6-deoxy-D-glucose in the cytosol. dTDPglucose 4,6-hydro-lyase (EC 4.2.1.46), encoded by MAHDIM_01605.
Subsystem: dTDP-D-beta-fucofuranose biosynthesis

- Glucose-1-phosphate + TTP <-> PPi + dTDPglucose in the cytosol. dTTP:alpha-D-glucose-1-phosphate thymidylyltransferase (EC 2.7.7.24), encoded by MAHDIM_01585.
- dTDPglucose -> H2O + dTDP-4-oxo-6-deoxy-D-glucose in the cytosol. dTDPglucose 4,6-hydro-lyase (EC 4.2.1.46), encoded by MAHDIM_01605.
Subsystem: dTDP-N-acetylthomosamine biosynthesis

- Glucose-1-phosphate + TTP <-> PPi + dTDPglucose in the cytosol. dTTP:alpha-D-glucose-1-phosphate thymidylyltransferase (EC 2.7.7.24), encoded by MAHDIM_01585.
- dTDPglucose -> H2O + dTDP-4-oxo-6-deoxy-D-glucose in the cytosol. dTDPglucose 4,6-hydro-lyase (EC 4.2.1.46), encoded by MAHDIM_01605.
Subsystem: dTDP-N-acetylviosamine biosynthesis

- Glucose-1-phosphate + TTP <-> PPi + dTDPglucose in the cytosol. dTTP:alpha-D-glucose-1-phosphate thymidylyltransferase (EC 2.7.7.24), encoded by MAHDIM_01585.
- dTDPglucose -> H2O + dTDP-4-oxo-6-deoxy-D-glucose in the cytosol. dTDPglucose 4,6-hydro-lyase (EC 4.2.1.46), encoded by MAHDIM_01605.
Subsystem: dTDP-3-acetamido-3,6-dideoxy-alpha-D-glucose biosynthesis

- Glucose-1-phosphate + TTP <-> PPi + dTDPglucose in the cytosol. dTTP:alpha-D-glucose-1-phosphate thymidylyltransferase (EC 2.7.7.24), encoded by MAHDIM_01585.
- dTDPglucose -> H2O + dTDP-4-oxo-6-deoxy-D-glucose in the cytosol. dTDPglucose 4,6-hydro-lyase (EC 4.2.1.46), encoded by MAHDIM_01605.
Subsystem: dTDP-6-deoxy-alpha-D-allose biosynthesis

- Glucose-1-phosphate + TTP <-> PPi + dTDPglucose in the cytosol. dTTP:alpha-D-glucose-1-phosphate thymidylyltransferase (EC 2.7.7.24), encoded by MAHDIM_01585.
- dTDPglucose -> H2O + dTDP-4-oxo-6-deoxy-D-glucose in the cytosol. dTDPglucose 4,6-hydro-lyase (EC 4.2.1.46), encoded by MAHDIM_01605.
Subsystem: dTDP-alpha-D-mycaminose biosynthesis

- Glucose-1-phosphate + TTP <-> PPi + dTDPglucose in the cytosol. dTTP:alpha-D-glucose-1-phosphate thymidylyltransferase (EC 2.7.7.24), encoded by MAHDIM_01585.
- dTDPglucose -> H2O + dTDP-4-oxo-6-deoxy-D-glucose in the cytosol. dTDPglucose 4,6-hydro-lyase (EC 4.2.1.46), encoded by MAHDIM_01605.
Subsystem: dTDP-beta-L-4-epi-vancosamine biosynthesis

- Glucose-1-phosphate + TTP <-> PPi + dTDPglucose in the cytosol. dTTP:alpha-D-glucose-1-phosphate thymidylyltransferase (EC 2.7.7.24), encoded by MAHDIM_01585.
- dTDPglucose -> H2O + dTDP-4-oxo-6-deoxy-D-glucose in the cytosol. dTDPglucose 4,6-hydro-lyase (EC 4.2.1.46), encoded by MAHDIM_01605.
Subsystem: dTDP-beta-L-digitoxose biosynthesis

- Glucose-1-phosphate + TTP <-> PPi + dTDPglucose in the cytosol. dTTP:alpha-D-glucose-1-phosphate thymidylyltransferase (EC 2.7.7.24), encoded by MAHDIM_01585.
- dTDPglucose -> H2O + dTDP-4-oxo-6-deoxy-D-glucose in the cytosol. dTDPglucose 4,6-hydro-lyase (EC 4.2.1.46), encoded by MAHDIM_01605.
Subsystem: dTDP-D-ravidosamine and dTDP-4-acetyl-D-ravidosamine biosynthesis

- Glucose-1-phosphate + TTP <-> PPi + dTDPglucose in the cytosol. dTTP:alpha-D-glucose-1-phosphate thymidylyltransferase (EC 2.7.7.24), encoded by MAHDIM_01585.
- dTDPglucose -> H2O + dTDP-4-oxo-6-deoxy-D-glucose in the cytosol. dTDPglucose 4,6-hydro-lyase (EC 4.2.1.46), encoded by MAHDIM_01605.
Subsystem: dTDP-L-daunosamine biosynthesis

- Glucose-1-phosphate + TTP <-> PPi + dTDPglucose in the cytosol. dTTP:alpha-D-glucose-1-phosphate thymidylyltransferase (EC 2.7.7.24), encoded by MAHDIM_01585.
- dTDPglucose -> H2O + dTDP-4-oxo-6-deoxy-D-glucose in the cytosol. dTDPglucose 4,6-hydro-lyase (EC 4.2.1.46), encoded by MAHDIM_01605.
Subsystem: dTDP-sibirosamine biosynthesis

- Indoleglycerol phosphate <-> indol + Glyceraldehyde3-phosphate in the cytosol. (1S,2R)-1-C-(indol-3-yl)glycerol 3-phosphate D-glyceraldehyde-3-phosphate-lyase (EC 4.2.1.20), encoded by MAHDIM_07945 and MAHDIM_07950.
Subsystem: DIBOA-glucoside biosynthesis

- NAD + (S,S)-2,3-Butanediol <-> H+ + NADH + ACTN in the cytosol. (S,S)-Butane-2,3-diol:NAD+ oxidoreductase (EC 1.1.1.76), encoded by MAHDIM_05655.
Subsystem: (S,S)-butanediol degradation

- NAD + (S,S)-2,3-Butanediol <-> H+ + NADH + ACTN in the cytosol. (S,S)-Butane-2,3-diol:NAD+ oxidoreductase (EC 1.1.1.76), encoded by MAHDIM_05655.
Subsystem: (S,S)-butanediol biosynthesis

- H+ + NADH + Propanal <-> NAD + Optal in the cytosol. Propane-1,3-diol:NAD+ 1-oxidoreductase (EC 1.1.1.1), encoded by MAHDIM_12250.
- NAD + 1,3-Propanediol <-> H+ + NADH + 3-Hydroxypropanal in the cytosol. propane-1,3-diol:NAD+ 1-oxidoreductase (EC 1.1.1.202), encoded by MAHDIM_12250.
Subsystem: glycerol degradation III

- NAD + Bilirubin <-> H+ + NADH + Biliverdin in the cytosol. Bilirubin:NAD+ oxidoreductase (EC 1.3.1.24), encoded by MAHDIM_06355.
- NADP + Bilirubin <-> H+ + NADPH + Biliverdin in the cytosol. Bilirubin:NADP+ oxidoreductase (EC 1.3.1.24), encoded by MAHDIM_06355.
Subsystem: heme degradation I

- D-Xylonate -> H2O + 2-Dehydro-3-deoxy-D-xylonate in the cytosol. D-Xylonate hydro-lyase (EC 4.2.1.82), encoded by MAHDIM_06890.
Subsystem: D-xylose degradation VI

- NADP + Pantoate <-> H+ + NADPH + 2-Dehydropantoate in the cytosol. (R)-Pantoate:NADP+ 2-oxidoreductase (EC 1.1.1.169), encoded by MAHDIM_07535.
Subsystem: phosphopantothenate biosynthesis III (archaebacteria)

- L-Arabinonate -> H2O + 2-Dehydro-3-deoxy-L-pentonate in the cytosol. L-Arabinonate hydro-lyase (EC 4.2.1.25), encoded by MAHDIM_06890.
Subsystem: L-arabinose degradation V

- NADP + (+)-Neomenthol <-> H+ + NADPH + l-Menthone in the cytosol. (+)-neomenthol:NADP+ oxidoreductase (EC 1.1.1.208), encoded by MAHDIM_01020.
Subsystem: menthol biosynthesis

- NADP + 1,2-Propanediol <-> H+ + NADPH + Lactaldehyde in the cytosol. Propane-1,2-diol:NAD+ 1-oxidoreductase (EC 1.1.1.21, 1.1.1.139), encoded by MAHDIM_01965 or MAHDIM_02315 or MAHDIM_10890.
- NADP + (2S)-propane-1,2-diol <-> H+ + NADPH + L-Lactaldehyde in the cytosol. Propane-1,2-diol:NAD+ 1-oxidoreductase (EC 1.1.1.21, 1.1.1.139), encoded by MAHDIM_01965 or MAHDIM_02315 or MAHDIM_10890.
Subsystem: 1,2-propanediol biosynthesis from lactate (engineered)

- NAD + 2-phenylethanol <-> H+ + NADH + alpha-Tolualdehyde in the cytosol. Phenylethylalcohol:NAD+ oxidoreductase (EC 1.1.1.1), encoded by MAHDIM_12250.
- NAD + Tyrosol <-> H+ + NADH + 4-Hydroxyphenylacetaldehyde in the cytosol. 4-Hydroxyphenylethanol:NAD+ oxidoreductase (EC 1.1.1.1), encoded by MAHDIM_12250.
Subsystem: m-cresol degradation

- NAD + 2-phenylethanol <-> H+ + NADH + alpha-Tolualdehyde in the cytosol. Phenylethylalcohol:NAD+ oxidoreductase (EC 1.1.1.1), encoded by MAHDIM_12250.
- NAD + Tyrosol <-> H+ + NADH + 4-Hydroxyphenylacetaldehyde in the cytosol. 4-Hydroxyphenylethanol:NAD+ oxidoreductase (EC 1.1.1.1), encoded by MAHDIM_12250.
Subsystem: 1,3-dimethylbenzene degradation to 3-methylbenzoate

- NAD + 2-phenylethanol <-> H+ + NADH + alpha-Tolualdehyde in the cytosol. Phenylethylalcohol:NAD+ oxidoreductase (EC 1.1.1.1), encoded by MAHDIM_12250.
- NAD + Tyrosol <-> H+ + NADH + 4-Hydroxyphenylacetaldehyde in the cytosol. 4-Hydroxyphenylethanol:NAD+ oxidoreductase (EC 1.1.1.1), encoded by MAHDIM_12250.
Subsystem: 1,4-dimethylbenzene degradation to 4-methylbenzoate

- NAD + 2-phenylethanol <-> H+ + NADH + alpha-Tolualdehyde in the cytosol. Phenylethylalcohol:NAD+ oxidoreductase (EC 1.1.1.1), encoded by MAHDIM_12250.
- NAD + Tyrosol <-> H+ + NADH + 4-Hydroxyphenylacetaldehyde in the cytosol. 4-Hydroxyphenylethanol:NAD+ oxidoreductase (EC 1.1.1.1), encoded by MAHDIM_12250.
Subsystem: 3-chlorotoluene degradation II

- NAD + 2-phenylethanol <-> H+ + NADH + alpha-Tolualdehyde in the cytosol. Phenylethylalcohol:NAD+ oxidoreductase (EC 1.1.1.1), encoded by MAHDIM_12250.
- NAD + Tyrosol <-> H+ + NADH + 4-Hydroxyphenylacetaldehyde in the cytosol. 4-Hydroxyphenylethanol:NAD+ oxidoreductase (EC 1.1.1.1), encoded by MAHDIM_12250.
Subsystem: salicortin biosynthesis

- NAD + 2-phenylethanol <-> H+ + NADH + alpha-Tolualdehyde in the cytosol. Phenylethylalcohol:NAD+ oxidoreductase (EC 1.1.1.1), encoded by MAHDIM_12250.
- NAD + Tyrosol <-> H+ + NADH + 4-Hydroxyphenylacetaldehyde in the cytosol. 4-Hydroxyphenylethanol:NAD+ oxidoreductase (EC 1.1.1.1), encoded by MAHDIM_12250.
Subsystem: salicin biosynthesis

- NAD + 2-phenylethanol <-> H+ + NADH + alpha-Tolualdehyde in the cytosol. Phenylethylalcohol:NAD+ oxidoreductase (EC 1.1.1.1), encoded by MAHDIM_12250.
- NAD + Tyrosol <-> H+ + NADH + 4-Hydroxyphenylacetaldehyde in the cytosol. 4-Hydroxyphenylethanol:NAD+ oxidoreductase (EC 1.1.1.1), encoded by MAHDIM_12250.
Subsystem: toluene degradation to benzoate

- H+ + NADPH + Hg2+ -> NADP + Hg in the cytosol. Hg:NADP+ oxidoreductase (EC 1.16.1.1), encoded by MAHDIM_00650 or MAHDIM_04955 or MAHDIM_11785.
Subsystem: phenylmercury acetate degradation

- NADP + Tropine <-> H+ + NADPH + Tropinone in the cytosol. pseudotropine:NADP+ 3-oxidoreductase (EC 1.1.1.206), encoded by MAHDIM_04620.
- H+ + NADPH + Tropinone <-> NADP + Pseudotropine in the cytosol. pseudotropine:NADP+ 3-oxidoreductase (EC 1.1.1.206), encoded by MAHDIM_04620.
Subsystem: calystegine biosynthesis

- CTP + Ribitol 5-phosphate <-> PPi + H+ + CDP-ribitol in the cytosol. CTP:D-ribitol-5-phosphate cytidylyltransferase (EC 2.7.7.40), encoded by MAHDIM_01695.
Subsystem: PWY-8416

- H+ + FAD + Sorbitol -> L-Sorbose + FADH2 in the cytosol. D-Sorbitol:(acceptor) 1-oxidoreductase (EC 1.1.99.21), encoded by MAHDIM_05655.
Subsystem: L-ascorbate biosynthesis III

- H+ + FAD + Sorbitol -> L-Sorbose + FADH2 in the cytosol. D-Sorbitol:(acceptor) 1-oxidoreductase (EC 1.1.99.21), encoded by MAHDIM_05655.
Subsystem: 2-keto-L-gulonate biosynthesis

- NAD + Dulcose <-> H+ + NADH + D-Tagatose in the cytosol. Galactitol:NAD+ 2-oxidoreductase (EC 1.1.1.16), encoded by MAHDIM_05655.
Subsystem: D-altritol and galactitol degradation

- H2O + L-Gulonolactone <-> H+ + Gulonate in the cytosol. L-Gulono-1,4-lactone lactonohydrolase (EC 3.1.1.17), no gene assigned.
Subsystem: D-galactose degradation II

- NAD + BDOH <-> H+ + NADH + ACTN in the cytosol. (R,R)-Butane-2,3-diol:NAD+ oxidoreductase (EC 1.1.1.4, 1.1.1.74), encoded by MAHDIM_05650.
Subsystem: (R,R)-butanediol degradation

- NAD + BDOH <-> H+ + NADH + ACTN in the cytosol. (R,R)-Butane-2,3-diol:NAD+ oxidoreductase (EC 1.1.1.4, 1.1.1.74), encoded by MAHDIM_05650.
Subsystem: (R,R)-butanediol biosynthesis

- ATP + CoA + 2-Furoate -> PPi + AMP + 2-Furoyl-CoA in the cytosol. 2-Furoate:CoA ligase (AMP-forming) (EC 6.2.1.31), encoded by MAHDIM_04390.
Subsystem: 5-hydroxymethylfurfural degradation

- ATP + CoA + 2-Furoate -> PPi + AMP + 2-Furoyl-CoA in the cytosol. 2-Furoate:CoA ligase (AMP-forming) (EC 6.2.1.31), encoded by MAHDIM_04390.
Subsystem: furfural degradation

- 5-Dehydroquinate -> H2O + 3-Dehydroshikimate in the cytosol. 3-Dehydroquinate hydro-lyase (EC 4.2.1.10), encoded by MAHDIM_09260.
Subsystem: gallate biosynthesis

- 5-Dehydroquinate -> H2O + 3-Dehydroshikimate in the cytosol. 3-Dehydroquinate hydro-lyase (EC 4.2.1.10), encoded by MAHDIM_09260.
Subsystem: quinate degradation I

- O-Acetyl-L-serine + Pyrazole -> H+ + Acetate + beta-Pyrazol-1-ylalanine in the cytosol. O3-acetyl-L-serine:pyrazole 1-(2-amino-2-carboxyethyl)transferase (EC 2.5.1.51), encoded by MAHDIM_04660.
Subsystem: beta-pyrazole-1-ylalanine biosynthesis

- H+ + 2-Oxo-5-guanidinopentanoate -> CO2 + 4-Guanidinobutanal in the cytosol. 2-oxo-5-Guanidinopentanoate carboxy-lyase (EC 4.1.1.75), encoded by MAHDIM_06735 or MAHDIM_06895 or MAHDIM_11745.
Subsystem: L-arginine degradation VIII (arginine oxidase pathway)

- Pyruvate + L-Arginine <-> L-Alanine + 2-Oxo-5-guanidinopentanoate in the cytosol. L-arginine:pyruvate aminotransferase (EC 2.6.1.84), encoded by MAHDIM_00625 or MAHDIM_10410.
- H+ + 2-Oxo-5-guanidinopentanoate -> CO2 + 4-Guanidinobutanal in the cytosol. 2-oxo-5-Guanidinopentanoate carboxy-lyase (EC 4.1.1.75), encoded by MAHDIM_06735 or MAHDIM_06895 or MAHDIM_11745.
Subsystem: L-arginine degradation IX (arginine:pyruvate transaminase pathway)

- H+ + 2-Oxo-5-guanidinopentanoate -> CO2 + 4-Guanidinobutanal in the cytosol. 2-oxo-5-Guanidinopentanoate carboxy-lyase (EC 4.1.1.75), encoded by MAHDIM_06735 or MAHDIM_06895 or MAHDIM_11745.
Subsystem: L-arginine degradation XII

- H+ + L-Alanine + Pimeloyl-CoA -> CO2 + CoA + 8-Amino-7-oxononanoate in the cytosol. 6-Carboxyhexanoyl-CoA:L-alanine C-carboxyhexanoyltransferase (decarboxylating) (EC 2.3.1.47), no gene assigned.
Subsystem: 8-amino-7-oxononanoate biosynthesis III

- H+ + L-Alanine + Pimeloyl-CoA -> CO2 + CoA + 8-Amino-7-oxononanoate in the cytosol. 6-Carboxyhexanoyl-CoA:L-alanine C-carboxyhexanoyltransferase (decarboxylating) (EC 2.3.1.47), no gene assigned.
Subsystem: 8-amino-7-oxononanoate biosynthesis II

- 4-Methyl-5--2-phosphoethyl-thiazole + 4-Amino-2-methyl-5-diphosphomethylpyrimidine -> PPi + Thiamine phosphate in the cytosol. 2-methyl-4-amino-5-hydroxymethylpyrimidine-diphosphate:4-methyl-5-(2-phosphoethyl)-thiazole 2-methyl-4-aminopyridine-5-methenyltransferase (EC 2.5.1.3), encoded by MAHDIM_07205.
- H+ + 4-Amino-2-methyl-5-diphosphomethylpyrimidine + 2-(2-Carboxy-4-methylthiazol-5-yl)ethyl phosphate -> PPi + CO2 + Thiamine phosphate in the cytosol. thiamine-phosphate diphosphorylase (EC 2.5.1.3), encoded by MAHDIM_07205.
Subsystem: thiamine diphosphate biosynthesis II (Bacillus)

- 4-Methyl-5--2-phosphoethyl-thiazole + 4-Amino-2-methyl-5-diphosphomethylpyrimidine -> PPi + Thiamine phosphate in the cytosol. 2-methyl-4-amino-5-hydroxymethylpyrimidine-diphosphate:4-methyl-5-(2-phosphoethyl)-thiazole 2-methyl-4-aminopyridine-5-methenyltransferase (EC 2.5.1.3), encoded by MAHDIM_07205.
- H+ + 4-Amino-2-methyl-5-diphosphomethylpyrimidine + 2-(2-Carboxy-4-methylthiazol-5-yl)ethyl phosphate -> PPi + CO2 + Thiamine phosphate in the cytosol. thiamine-phosphate diphosphorylase (EC 2.5.1.3), encoded by MAHDIM_07205.
Subsystem: thiamine diphosphate biosynthesis I (E. coli)

- S-Adenosyl-L-methionine + 8-Amino-7-oxononanoate <-> 7-8-Diaminononanoate + S-Adenosyl-4-methylthio-2-oxobutanoate in the cytosol. S-Adenosyl-L-methionine:8-amino-7-oxononanoate aminotransferase (EC 2.6.1.62), encoded by MAHDIM_04745.
Subsystem: biotin biosynthesis from 8-amino-7-oxononanoate I

- ATP + L-Fuculose -> H+ + ADP + L-Fuculose1-phosphate in the cytosol. ATP:L-fuculose 1-phosphotransferase (EC 2.7.1.51), encoded by MAHDIM_08165.
Subsystem: D-arabinose degradation I

- ATP + L-Fuculose -> H+ + ADP + L-Fuculose1-phosphate in the cytosol. ATP:L-fuculose 1-phosphotransferase (EC 2.7.1.51), encoded by MAHDIM_08165.
Subsystem: fucose degradation

- H2O + NAD + 4-Trimethylammoniobutanal <-> 2 H+ + NADH + gamma-butyrobetaine in the cytosol. 4-Trimethylammoniobutanal:NAD+ 1-oxidoreductase (EC 1.2.1.3, 1.1.1.70), encoded by MAHDIM_12250.
Subsystem: L-carnitine biosynthesis

- H2O + NAD + Protocatechuatealdehyde <-> 2 H+ + NADH + Homoprotocatechuate in the cytosol. 3,4-Dihydroxyphenylacetaldehyde:NAD+ oxidoreductase (EC 1.2.1.3, 1.1.1.70), encoded by MAHDIM_12250.
Subsystem: 4-nitrotoluene degradation I

- H2O + NAD + Protocatechuatealdehyde <-> 2 H+ + NADH + Homoprotocatechuate in the cytosol. 3,4-Dihydroxyphenylacetaldehyde:NAD+ oxidoreductase (EC 1.2.1.3, 1.1.1.70), encoded by MAHDIM_12250.
Subsystem: p-cymene degradation to p-cumate

- H2O + NAD + Protocatechuatealdehyde <-> 2 H+ + NADH + Homoprotocatechuate in the cytosol. 3,4-Dihydroxyphenylacetaldehyde:NAD+ oxidoreductase (EC 1.2.1.3, 1.1.1.70), encoded by MAHDIM_12250.
Subsystem: (-)-dehydrodiconiferyl alcohol degradation

- 4-Carboxymuconolactone <-> H+ + 3-Carboxy-cis,cis-muconate in the cytosol. 2-Carboxy-2,5-dihydro-5-oxofuran-2-acetate lyase (decyclizing) (EC 5.5.1.2), encoded by MAHDIM_09255.
Subsystem: protocatechuate degradation II (ortho-cleavage pathway)

- L-Glutamate5-semialdehyde -> H2O + H+ + 1-Pyrroline-5-carboxylate in the cytosol. L-glutamate 5-semialdehyde dehydratase (spontaneous), no gene assigned.
- L-Proline + Ubiquinone-8 -> H+ + 1-Pyrroline-5-carboxylate + Ubiquinol-8 in the cytosol. proline oxidase (EC 1.5.1.2), encoded by MAHDIM_08485 or MAHDIM_10940.
Subsystem: L-proline degradation I

- L-Glutamate5-semialdehyde -> H2O + H+ + 1-Pyrroline-5-carboxylate in the cytosol. L-glutamate 5-semialdehyde dehydratase (spontaneous), no gene assigned.
Subsystem: ethylene biosynthesis II (microbes)

- L-Glutamate5-semialdehyde -> H2O + H+ + 1-Pyrroline-5-carboxylate in the cytosol. L-glutamate 5-semialdehyde dehydratase (spontaneous), no gene assigned.
Subsystem: indolmycin biosynthesis

- H2O + Phytate -> Phosphate + H+ + Inositol 1,2,3,5,6-pentakisphosphate in the cytosol. myo-inositol-hexakisphosphate 4-phosphohydrolase (EC 3.1.3.62, 3.1.3.26), encoded by MAHDIM_02365 or MAHDIM_02370 or MAHDIM_02970.
- H2O + Phytate -> Phosphate + 6 H+ + (1R,2R,3S,4R,5S,6S)-6-hydroxycyclohexane-1,2,3,4,5-pentayl pentakis(phosphate) in the cytosol. myo-inositol-hexakisphosphate 4-phosphohydrolase (EC 3.1.3.62, 3.1.3.26), encoded by MAHDIM_02365 or MAHDIM_02370 or MAHDIM_02970.
Subsystem: phytate degradation I

- H2O + Phytate -> Phosphate + H+ + Inositol 1,2,3,5,6-pentakisphosphate in the cytosol. myo-inositol-hexakisphosphate 4-phosphohydrolase (EC 3.1.3.62, 3.1.3.26), encoded by MAHDIM_02365 or MAHDIM_02370 or MAHDIM_02970.
Subsystem: phytate degradation II

- H2O + Phytate -> Phosphate + H+ + Inositol 1,2,3,5,6-pentakisphosphate in the cytosol. myo-inositol-hexakisphosphate 4-phosphohydrolase (EC 3.1.3.62, 3.1.3.26), encoded by MAHDIM_02365 or MAHDIM_02370 or MAHDIM_02970.
Subsystem: D-myo-inositol (1,3,4)-trisphosphate biosynthesis

- H2O + Guanosine 5'-triphosphate,3'-diphosphate -> Phosphate + H+ + Guanosine 3',5'-bis(diphosphate) in the cytosol. Guanosine 3'-diphosphate 5'-triphosphate 5'-phosphohydrolase (EC 3.6.1.40), no gene assigned.
Subsystem: polyphosphate metabolism

- H2O + 1,8-Diazacyclotetradecane-2,9-dione <-> N-(6-Aminohexanoyl)-6-aminohexanoate in the cytosol. 1,8-Diazacyclotetradecane-2,9-dione lactamhydrolase (EC 3.5.2.12), encoded by MAHDIM_01435.
- H2O + NADP + 6-Oxohexanoate <-> 2 H+ + NADPH + Adipate in the cytosol. 6-Oxohexanoate:NADP oxidoreductase (EC 1.2.1.4), no gene assigned.
Subsystem: nylon-6 oligomer degradation

- ATP + Toxopyrimidine -> H+ + ADP + 4-Amino-5-phosphomethyl-2-methylpyrimidine in the cytosol. ATP:4-amino-5-hydroxymethyl-2-methylpyrimidine 5-phosphotransferase (EC 2.7.1.49), encoded by MAHDIM_07210.
- H+ + ATP + 4-Amino-5-phosphomethyl-2-methylpyrimidine <-> ADP + 4-Amino-2-methyl-5-diphosphomethylpyrimidine in the cytosol. ATP:4-amino-2-methyl-5-phosphomethylpyrimidine phosphotransferase (EC 2.7.4.7), encoded by MAHDIM_07210.
Subsystem: hydroxymethylpyrimidine salvage

- ATP + 6-hydroxymethyl dihydropterin -> H+ + AMP + 2-Amino-4-hydroxy-6-hydroxymethyl-7-8-dihydropteridinediphosphate in the cytosol. ATP:2-amino-4-hydroxy-6-hydroxymethyl-7,8-dihydropteridine 6'-pyrophosphotransferase (EC 2.7.6.3), encoded by MAHDIM_06575.
- ATP + 2-amino-6-[1-hydroxyethyl]-7-methyl-7,8-dihydropterin -> 2 H+ + AMP + [1-(2-amino-7-methyl-4-oxo-7,8-dihydro-3H-pteridin-6-yl)]ethyl diphosphate in the cytosol. 2-amino-4-hydroxy-6-hydroxymethyldihydropteridine diphosphokinase (EC 2.7.6.3), encoded by MAHDIM_06575.
Subsystem: 6-hydroxymethyl-dihydropterin diphosphate biosynthesis II (Methanocaldococcus)

- ATP + 6-hydroxymethyl dihydropterin -> H+ + AMP + 2-Amino-4-hydroxy-6-hydroxymethyl-7-8-dihydropteridinediphosphate in the cytosol. ATP:2-amino-4-hydroxy-6-hydroxymethyl-7,8-dihydropteridine 6'-pyrophosphotransferase (EC 2.7.6.3), encoded by MAHDIM_06575.
- ATP + 2-amino-6-[1-hydroxyethyl]-7-methyl-7,8-dihydropterin -> 2 H+ + AMP + [1-(2-amino-7-methyl-4-oxo-7,8-dihydro-3H-pteridin-6-yl)]ethyl diphosphate in the cytosol. 2-amino-4-hydroxy-6-hydroxymethyldihydropteridine diphosphokinase (EC 2.7.6.3), encoded by MAHDIM_06575.
Subsystem: 6-hydroxymethyl-dihydropterin diphosphate biosynthesis V (Pyrococcus)

- NAD + Morphine <-> H+ + NADH + Morphinone in the cytosol. morphine:NAD+ 6-oxidoreductase (EC 1.1.1.218), encoded by MAHDIM_01965 or MAHDIM_02315 or MAHDIM_10890.
- NADP + Morphine <-> H+ + NADPH + Morphinone in the cytosol. morphine:NAD(P)+ 6-oxidoreductase (EC 1.1.1.218), encoded by MAHDIM_01965 or MAHDIM_02315 or MAHDIM_10890.
Subsystem: morphine biosynthesis

- NAD + L-Rhamnofuranose <-> H+ + NADH + L-Rhamno-1,4-lactone in the cytosol. L-Rhamnofuranose:NAD+ 1-oxidoreductase (EC 1.1.1.173), encoded by MAHDIM_04620.
- NAD + L-Fucose <-> H+ + NADH + L-Fucono-1,5-lactone in the cytosol. L-fucose:NAD+ 1-oxidoreductase (EC 1.1.1.173), encoded by MAHDIM_04620.
Subsystem: L-rhamnose degradation II

- NAD + L-Rhamnofuranose <-> H+ + NADH + L-Rhamno-1,4-lactone in the cytosol. L-Rhamnofuranose:NAD+ 1-oxidoreductase (EC 1.1.1.173), encoded by MAHDIM_04620.
- NAD + L-Fucose <-> H+ + NADH + L-Fucono-1,5-lactone in the cytosol. L-fucose:NAD+ 1-oxidoreductase (EC 1.1.1.173), encoded by MAHDIM_04620.
Subsystem: L-rhamnose degradation III

- Acetyl-CoA + Myristoyl-CoA <-> CoA + 3-Oxopalmitoyl-CoA in the cytosol. myristoyl-CoA:acetylCoA C-myristoyltransferase (EC 2.3.1.9, 2.3.1.16), encoded by MAHDIM_08525 or MAHDIM_10125.
Subsystem: Spodoptera littoralis pheromone biosynthesis

- O-Acetyl-L-serine + 3,4-Dihydroxypyridine <-> 2 H+ + Acetate + 3-(3,4-Dihydroxypyridin-1-yl)-L-alanine in the cytosol. O3-Acetyl-L-serine acetate-lyase (adding 3,4-dihydroxypyridin-1-yl) (EC 2.5.1.52), encoded by MAHDIM_04660.
Subsystem: mimosine biosynthesis

- 2-Oxoglutarate + N2-Succinyl-L-ornithine <-> L-Glutamate + N-Succinyl-L-glutamate 5-semialdehyde in the cytosol. N2-succinyl-L-ornithine:2-oxoglutarate 5-aminotransferase (EC 2.6.1.81), encoded by MAHDIM_04745.
Subsystem: L-arginine degradation II (AST pathway)

- S-Adenosyl-L-methionine + Zymosterol -> H+ + S-Adenosyl-homocysteine + Fecosterol in the cytosol. S-Adenosyl-L-methionine:zymosterol C-methyltransferase (EC 2.1.1.41), encoded by MAHDIM_11035.
- S-Adenosyl-L-methionine + Cycloartenol -> H+ + S-Adenosyl-homocysteine + 24-Methylenecycloartanol in the cytosol. rxn07312 (EC 2.1.1.41), encoded by MAHDIM_11035.
Subsystem: phytosterol biosynthesis (plants)

- S-Adenosyl-L-methionine + Zymosterol -> H+ + S-Adenosyl-homocysteine + Fecosterol in the cytosol. S-Adenosyl-L-methionine:zymosterol C-methyltransferase (EC 2.1.1.41), encoded by MAHDIM_11035.
- S-Adenosyl-L-methionine + Cycloartenol -> H+ + S-Adenosyl-homocysteine + 24-Methylenecycloartanol in the cytosol. rxn07312 (EC 2.1.1.41), encoded by MAHDIM_11035.
Subsystem: ergosterol biosynthesis I

- S-Adenosyl-L-methionine + Zymosterol -> H+ + S-Adenosyl-homocysteine + Fecosterol in the cytosol. S-Adenosyl-L-methionine:zymosterol C-methyltransferase (EC 2.1.1.41), encoded by MAHDIM_11035.
- S-Adenosyl-L-methionine + Cycloartenol -> H+ + S-Adenosyl-homocysteine + 24-Methylenecycloartanol in the cytosol. rxn07312 (EC 2.1.1.41), encoded by MAHDIM_11035.
Subsystem: 24-epi-campesterol, fucosterol, and clionasterol biosynthesis (diatoms)

- H+ + ATP + 4-Amino-5-phosphomethyl-2-methylpyrimidine <-> ADP + 4-Amino-2-methyl-5-diphosphomethylpyrimidine in the cytosol. ATP:4-amino-2-methyl-5-phosphomethylpyrimidine phosphotransferase (EC 2.7.4.7), encoded by MAHDIM_07210.
Subsystem: 4-amino-2-methyl-5-diphosphomethylpyrimidine biosynthesis

- H2O + LTD4 <-> Glycine + LTE4 in the cytosol. rxn03427 (EC 3.4.13.19), encoded by MAHDIM_01880 or MAHDIM_08445.
Subsystem: leukotriene biosynthesis

- H2O + LTD4 <-> Glycine + LTE4 in the cytosol. rxn03427 (EC 3.4.13.19), encoded by MAHDIM_01880 or MAHDIM_08445.
Subsystem: gliotoxin biosynthesis

- H2O + LTD4 <-> Glycine + LTE4 in the cytosol. rxn03427 (EC 3.4.13.19), encoded by MAHDIM_01880 or MAHDIM_08445.
Subsystem: peptido-conjugates in tissue regeneration biosynthesis

- H2O + LTD4 <-> Glycine + LTE4 in the cytosol. rxn03427 (EC 3.4.13.19), encoded by MAHDIM_01880 or MAHDIM_08445.
Subsystem: arachidonate metabolites biosynthesis

- NAD + 6-Hydroxyhexanoate <-> H+ + NADH + 6-Oxohexanoate in the cytosol. 6-Hydroxyhexanoate:NAD oxidoreductase (EC 1.1.1.258), encoded by MAHDIM_10250.
- H2O + NADP + 6-Oxohexanoate <-> 2 H+ + NADPH + Adipate in the cytosol. 6-Oxohexanoate:NADP oxidoreductase (EC 1.2.1.4), no gene assigned.
Subsystem: cyclohexanol degradation